Anabaena_sp__90_net_KBase_model (jackmeersman/ComputationalBiologyResearch): Reactions with no subsystem (part 1 of 3)
Organism: Anabaena sp. 90
362 reactions and 308 genes.

1. quinone reductase (rxn08977_c0), EC 1.6.5.2, 1.6.99.6
   NADPH + H+ + Ubiquinone-8 -> NADP + Ubiquinol-8  (cytosol_0)
   Genes: (kb|g.26751.CDS.4948) and (kb|g.26751.CDS.4390) and (kb|g.26751.CDS.522 or kb|g.26751.CDS.275 or kb|g.26751.CDS.2441) and (kb|g.26751.CDS.2463) and (kb|g.26751.CDS.4313) and (kb|g.26751.CDS.2537 or kb|g.26751.CDS.4641)

2. Biotin synthase (rxn08180_c0), EC 2.8.1.6
   S-Adenosyl-L-methionine + S + Dethiobiotin -> L-Methionine + H+ + BIOT + 5'-Deoxyadenosine  (cytosol_0)
   Genes: kb|g.26751.CDS.4414

3. aminopeptidase (rxn12635_c0), EC 3.4.13.18
   H2O + Gly-Met <-> Glycine + L-Methionine  (cytosol_0)
   Genes: ((kb|g.26751.CDS.1906 or kb|g.26751.CDS.1154)) or ((kb|g.26751.CDS.163))

4. aminopeptidase (rxn12637_c0), EC 3.4.13.18
   H2O + gly-asp-L <-> Glycine + L-Aspartate  (cytosol_0)
   Genes: ((kb|g.26751.CDS.1154 or kb|g.26751.CDS.1906)) or ((kb|g.26751.CDS.163))

5. Gly-Phe aminopeptidase (rxn12846_c0), EC 3.4.11.2
   H2O + Gly-Phe <-> Glycine + L-Phenylalanine  (cytosol_0)
   Genes: ((kb|g.26751.CDS.1906 or kb|g.26751.CDS.1154)) or ((kb|g.26751.CDS.163))

6. aminopeptidase (rxn12641_c0), EC 3.4.13.18
   H2O + L-alanylglycine <-> Glycine + L-Alanine  (cytosol_0)
   Genes: ((kb|g.26751.CDS.1154 or kb|g.26751.CDS.1906)) or ((kb|g.26751.CDS.163))

7. Gly-Try aminopeptidase (rxn12847_c0), EC 3.4.11.2
   H2O + Gly-Tyr <-> Glycine + L-Tyrosine  (cytosol_0)
   Genes: ((kb|g.26751.CDS.1906 or kb|g.26751.CDS.1154)) or ((kb|g.26751.CDS.163))

8. aminopeptidase (rxn12646_c0), EC 3.4.13.18
   H2O + Gly-Gln <-> Glycine + L-Glutamine  (cytosol_0)
   Genes: ((kb|g.26751.CDS.1154 or kb|g.26751.CDS.1906)) or ((kb|g.26751.CDS.163))

9. Gly-Cys aminopeptidase (rxn12844_c0), EC 3.4.11.2
   H2O + Gly-Cys <-> Glycine + L-Cysteine  (cytosol_0)
   Genes: ((kb|g.26751.CDS.1906 or kb|g.26751.CDS.1154)) or ((kb|g.26751.CDS.163))

10. methionyl aminopeptidase (rxn12634_c0)
   H2O + gly-glu-L <-> L-Glutamate + Glycine  (cytosol_0)
   Genes: ((kb|g.26751.CDS.1154 or kb|g.26751.CDS.1906)) or ((kb|g.26751.CDS.163))

11. 10-Formyltetrahydrofolate:L-glutamate ligase (ADP-forming) (rxn01210_c0), EC 6.3.2.12, 6.3.2.17
   ATP + L-Glutamate + 10-Formyltetrahydrofolate -> ADP + Phosphate + H+ + 10-Formyl-THF-L-glutamate  (cytosol_0)
   Genes: (kb|g.26751.CDS.1799) and (kb|g.26751.CDS.1799)

12. methionyl aminopeptidase (rxn12640_c0)
   H2O + ala-L-glu-L <-> L-Glutamate + L-Alanine  (cytosol_0)
   Genes: ((kb|g.26751.CDS.1906 or kb|g.26751.CDS.1154)) or ((kb|g.26751.CDS.163))

13. 4-Hydroxy-L-glutamate:2-oxoglutarate aminotransferase (rxn02339_c0), EC 2.6.1.23
   2-Oxoglutarate + 4-Hydroxy-L-glutamate <-> L-Glutamate + 4-Hydroxy-2-oxoglutarate  (cytosol_0)
   Genes: kb|g.26751.CDS.4497 or kb|g.26751.CDS.1861

14. Hydrogenobyrinate  <=> Hydrogenobyrinate a,c diamide (rxn11544_c0)
   H2O + 2 ATP + 2 L-Glutamine + Hydrogenobyrinate <-> 2 ADP + PPi + 2 L-Glutamate + H+ + Hydrogenobyrinate diamide  (cytosol_0)
   Genes: kb|g.26751.CDS.2840

15. ATP:L-glutamate 1-phosphotransferase (rxn00181_c0), EC 2.7.2.13
   ATP + L-Glutamate + H+ <-> ADP + L-Glutamyl 1-phosphate  (cytosol_0)
   Genes: kb|g.26751.CDS.3592

16. GramNegativeBiomass auto biomass (biomass0)
   0.241799 L-Isoleucine + 0.427934 L-Alanine + 0.184355 L-Proline + 0.00309647 Pyridoxal phosphate + 0.00309647 Sulfate + 0.200831 L-Aspartate + 0.00309647 Fe2+ + 0.00309647 Mn2+ + 0.200831 L-Asparagine + 0.0472019 L-Tryptophan + 0.00309647 Spermidine + 0.285438 L-Lysine + 0.352233 L-Valine + 0.00309647 Zn2+ + 0.00309647 GSH + 0.00309647 Cu2+ + 0.219088 L-Glutamine + 0.0250106 Bactoprenyl diphosphate + 0.010648 Isoheptadecanoylcardiolipin (B. subtilis) + 0.00309647 FAD + RNA transcription + 0.00309647 Cl- + 0.0841036 CTP + 0.00309647 K+ + 40.1102 ATP + 0.00309647 NAD + 0.00309647 Ubiquinone-8 + 0.010648 Stearoylcardiolipin (B. subtilis) + 35.5403 H2O + 0.0908319 UTP + 0.010648 Phosphatidylglycerol dioctadecanoyl + 0.00309647 10-Formyltetrahydrofolate + 0.00309647 TPP + 0.00309647 ACP + 0.0250106 core oligosaccharide lipid A + 0.010648 Diisoheptadecanoylphosphatidylglycerol + 0.127801 L-Methionine + 0.375389 L-Leucine + 0.0761465 L-Cysteine + 0.219088 L-Glutamate + 0.010648 Dianteisoheptadecanoylphosphatidylethanolamine + 0.00309647 Riboflavin + 0.0250106 Peptidoglycan polymer (n subunits) + 0.120677 L-Tyrosine + 0.00309647 Menaquinone 8 + 0.00309647 Siroheme + 0.00309647 S-Adenosyl-L-methionine + 0.0792636 L-Histidine + 0.50987 Glycine + 0.00309647 Heme + 0.211073 L-Threonine + 0.010648 Diisoheptadecanoylphosphatidylethanolamine + 0.00309647 2-Demethylmenaquinone 8 + 0.010648 Dianteisoheptadecanoylphosphatidylglycerol + 0.00309647 Putrescine + 0.00309647 Co2+ + 0.010648 phosphatidylethanolamine dioctadecanoyl + 0.135407 GTP + 0.00309647 CoA + 0.246697 L-Arginine + 0.0198371 TTP + DNA replication + 0.010648 Anteisoheptadecanoylcardiolipin (B. subtilis) + 0.00309647 5-Methyltetrahydrofolate + Protein biosynthesis + 0.0122081 dCTP + 0.00309647 fe3 + 0.154519 L-Phenylalanine + 0.00309647 Ca2+ + 0.00309647 Tetrahydrofolate + 0.00309647 Calomide + 0.00309647 NADP + 0.179456 L-Serine + 0.0198371 dATP + 0.00309647 Mg + 0.0122081 dGTP -> 39.9969 Phosphate + 0.00309647 Cobinamide + 40 ADP + 40 H+ + Biomass + 0.0250106 Peptidoglycan polymer (n-1 subunits) + 0.484609 PPi + 0.00309647 apo-ACP + 0.00309647 Dimethylbenzimidazole  (cytosol_0)

17. Teichoic acid (glucose substituted) export (rxn10195_c0), EC 3.6.3.40
   Prenol-45n teichoic acid-glucose substituted + Peptidoglycan polymer (n-1 subunits) <-> H+ + Undecaprenylphosphate + glycerol teichoic acid (n=45), linked, glucose substituted  (cytosol_0)
   Genes: (kb|g.26751.CDS.2828) and (kb|g.26751.CDS.2855 or kb|g.26751.CDS.3642)

18. Teichoic acid (unsubstituted) export (rxn10194_c0), EC 3.6.3.40
   Prenol-45n teichoic acid + Peptidoglycan polymer (n-1 subunits) <-> H+ + Undecaprenylphosphate + glycerol teichoic acid (n=45), linked, unsubstituted  (cytosol_0)
   Genes: (kb|g.26751.CDS.2828) and (kb|g.26751.CDS.2855 or kb|g.26751.CDS.3642)

19. Teichoic acid (D-alanine substituted) export (rxn10196_c0), EC 3.6.3.40
   Prenol-45n teichoic acid-alanine substituted + Peptidoglycan polymer (n-1 subunits) <-> H+ + Undecaprenylphosphate + glycerol teichoic acid (n=45), linked, D-ala substituted  (cytosol_0)
   Genes: (kb|g.26751.CDS.2828) and (kb|g.26751.CDS.2855 or kb|g.26751.CDS.3642)

20. Peptidoglycan subunit synthesis (rxn10199_c0)
   Undecaprenyl-diphospho-N-acetylmuramoyl--N-acetylglucosamine-L-ala-D-glu-meso-2-6-diaminopimeloyl-D-ala-D-ala + Peptidoglycan polymer (n-1 subunits) <-> Bactoprenyl diphosphate + Peptidoglycan polymer (n subunits)  (cytosol_0)
   Genes: kb|g.26751.CDS.1786 or kb|g.26751.CDS.788 or kb|g.26751.CDS.3943 or kb|g.26751.CDS.4312

21. methionyl aminopeptidase (rxn12644_c0)
   H2O + ala-L-Thr-L <-> L-Alanine + L-Threonine  (cytosol_0)
   Genes: ((kb|g.26751.CDS.1906 or kb|g.26751.CDS.1154)) or ((kb|g.26751.CDS.163))

22. aminopeptidase (rxn12639_c0), EC 3.4.13.18
   H2O + Ala-Gln <-> L-Alanine + L-Glutamine  (cytosol_0)
   Genes: ((kb|g.26751.CDS.1154 or kb|g.26751.CDS.1906)) or ((kb|g.26751.CDS.163))

23. aminopeptidase (rxn12633_c0), EC 3.4.13.18
   H2O + ala-L-asp-L <-> L-Alanine + L-Aspartate  (cytosol_0)
   Genes: ((kb|g.26751.CDS.1906 or kb|g.26751.CDS.1154)) or ((kb|g.26751.CDS.163))

24. aminopeptidase (rxn12642_c0), EC 3.4.13.18
   H2O + Ala-His <-> L-Alanine + L-Histidine  (cytosol_0)
   Genes: ((kb|g.26751.CDS.1154 or kb|g.26751.CDS.1906)) or ((kb|g.26751.CDS.163))

25. methionyl aminopeptidase (rxn12636_c0)
   H2O + H+ + met-L-ala-L <-> L-Alanine + L-Methionine  (cytosol_0)
   Genes: ((kb|g.26751.CDS.1154 or kb|g.26751.CDS.1906)) or ((kb|g.26751.CDS.163))

26. L-Histidinol:NAD+ oxidoreductase (rxn00859_c0), EC 1.1.1.23
   H2O + 2 NAD + L-Histidinol <-> 2 NADH + 3 H+ + L-Histidine  (cytosol_0)
   Genes: kb|g.26751.CDS.5285

27. Gly-Leu aminopeptidase (rxn12845_c0), EC 3.4.11.2
   H2O + Gly-Leu <-> Glycine + L-Leucine  (cytosol_0)
   Genes: ((kb|g.26751.CDS.1906 or kb|g.26751.CDS.1154)) or ((kb|g.26751.CDS.163))

28. Glycodeoxycholate amidohydrolase (rxn03094_c0), EC 3.5.1.24
   H2O + Glycodeoxycholate <-> Glycine + Deoxycholate  (cytosol_0)
   Genes: kb|g.26751.CDS.3354 or kb|g.26751.CDS.455 or kb|g.26751.CDS.3927 or kb|g.26751.CDS.4008 or kb|g.26751.CDS.3548 or kb|g.26751.CDS.2904 or kb|g.26751.CDS.2572

29. methionyl aminopeptidase (rxn12645_c0)
   H2O + gly-asn-L <-> Glycine + L-Asparagine  (cytosol_0)
   Genes: ((kb|g.26751.CDS.1906 or kb|g.26751.CDS.1154)) or ((kb|g.26751.CDS.163))

30. Taurodeoxycholate amidohydrolase (rxn03095_c0), EC 3.5.1.24
   H2O + Taurodeoxycholate <-> Taurine + Deoxycholate  (cytosol_0)
   Genes: kb|g.26751.CDS.2904 or kb|g.26751.CDS.2572 or kb|g.26751.CDS.4008 or kb|g.26751.CDS.3548 or kb|g.26751.CDS.3927 or kb|g.26751.CDS.3354 or kb|g.26751.CDS.455

31. thiazole phosphate synthesis (rxn09310_c0)
   ATP + L-Tyrosine + L-Cysteine + 1-deoxy-D-xylulose5-phosphate -> H2O + CO2 + PPi + AMP + L-Alanine + 2 H+ + 4-Methyl-5--2-phosphoethyl-thiazole + 4-Hydroxy-benzylalcohol  (cytosol_0)
   Genes: (kb|g.26751.CDS.228) and (kb|g.26751.CDS.914 or kb|g.26751.CDS.2295 or kb|g.26751.CDS.1028 or kb|g.26751.CDS.5217) and (kb|g.26751.CDS.1882) and (kb|g.26751.CDS.4483)

32. Biotin:apo-[propionyl-CoA:carbon-dioxide ligase (ADP-forming)] (rxn06734_c0), EC 6.3.4.10
   ATP + BIOT + Apo-[propionyl-CoA-carboxylase (ATP-hydrolysing)] <-> PPi + AMP + H+ + Holo-[propionyl-CoA-carboxylase (ATP-hydrolysing)]  (cytosol_0)
   Genes: kb|g.26751.CDS.2847

33. FACOAL160(ISO) (rxn05250_c0), EC 6.2.1.3
   ATP + CoA + fa6 -> PPi + AMP + fa6coa  (cytosol_0)
   Genes: kb|g.26751.CDS.3733 or kb|g.26751.CDS.4754 or kb|g.26751.CDS.2588 or kb|g.26751.CDS.3861 or kb|g.26751.CDS.1598 or kb|g.26751.CDS.992 or kb|g.26751.CDS.2034 or kb|g.26751.CDS.1136 or kb|g.26751.CDS.1651 or kb|g.26751.CDS.3870 or kb|g.26751.CDS.2582 or kb|g.26751.CDS.1498 or kb|g.26751.CDS.3145 or kb|g.26751.CDS.1582 or kb|g.26751.CDS.1342 or kb|g.26751.CDS.1549 or kb|g.26751.CDS.3123 or kb|g.26751.CDS.1096

34. isohexadecanoyl-1-acylglycerol-3-phosphate O-acyltransferase (rxn10219_c0), EC 2.3.1.51
   fa6coa + 1-isohexadecanoyl-sn-glycerol 3-phosphate -> CoA + H+ + 1,2-diisohexadecanoyl-sn-glycerol 3-phosphate  (cytosol_0)
   Genes: kb|g.26751.CDS.581 or kb|g.26751.CDS.1421 or kb|g.26751.CDS.836

35. isohexadecanoyl-phosphatidate cytidylyltransferase (rxn10225_c0), EC 2.7.7.41
   CTP + 1,2-diisohexadecanoyl-sn-glycerol 3-phosphate <-> PPi + H+ + CDP-1,2-diisohexadecanoylglycerol  (cytosol_0)
   Genes: kb|g.26751.CDS.4610

36. isohexadecanoyl-CDPdiacylglycerol:sn-glycerol-3-phosphate 3-phosphatidyltransferase (rxn10264_c0), EC 2.7.8.5
   Glycerol-3-phosphate + CDP-1,2-diisohexadecanoylglycerol <-> CMP + Diisohexadecanoylphosphatidylglycerophosphate  (cytosol_0)
   Genes: kb|g.26751.CDS.3796

37. isohexadecanoyl-Diacylglycerol kinase (rxn10258_c0), EC 2.7.1.107
   ATP + 1,2-Diisohexadecanoyl-sn-glycerol <-> ADP + 1,2-diisohexadecanoyl-sn-glycerol 3-phosphate  (cytosol_0)
   Genes: kb|g.26751.CDS.1508

38. isohexadecanoyl-glycerol-3-phosphate O-acyltransferase (rxn10210_c0), EC 2.3.1.15
   Glycerol-3-phosphate + fa6coa -> CoA + 1-isohexadecanoyl-sn-glycerol 3-phosphate  (cytosol_0)
   Genes: (kb|g.26751.CDS.975) and (kb|g.26751.CDS.290)

39. 14-methyl-pentadecanoyl-ACP:[acyl-carrier-protein] transferase (rxn05456_c0), EC 2.3.1.0
   CoA + 2 H+ + 14-methyl-pentadecanoyl-ACP <-> fa6coa + ACP  (cytosol_0)
   Genes: kb|g.26751.CDS.350 or kb|g.26751.CDS.706 or kb|g.26751.CDS.1182 or kb|g.26751.CDS.1468 or kb|g.26751.CDS.1822

40. Acyl carrier protein acetyltransferase (rxn05457_c0)
   CoA + Myristoyl-ACP <-> Myristoyl-CoA + ACP  (cytosol_0)
   Genes: kb|g.26751.CDS.1182 or kb|g.26751.CDS.1468 or kb|g.26751.CDS.1822 or kb|g.26751.CDS.350 or kb|g.26751.CDS.706

41. myristoyl-glycerol-3-phosphate O-acyltransferase (rxn10203_c0), EC 2.3.1.15
   Glycerol-3-phosphate + Myristoyl-CoA -> CoA + 1-tetradecanoyl-sn-glycerol 3-phosphate  (cytosol_0)
   Genes: (kb|g.26751.CDS.975) and (kb|g.26751.CDS.290)

42. 1-tetradecanoyl-sn-glycerol 3-phosphate O-acyltransferase (n-C14:0) (rxn08084_c0), EC 2.3.1.51
   H+ + Myristoyl-ACP + 1-tetradecanoyl-sn-glycerol 3-phosphate -> ACP + 1,2-ditetradecanoyl-sn-glycerol 3-phosphate  (cytosol_0)
   Genes: kb|g.26751.CDS.581 or kb|g.26751.CDS.1421 or kb|g.26751.CDS.836

43. stearyl-ACP:[acyl-carrier-protein] transferase (rxn05459_c0), EC 2.3.1.3
   CoA + H+ + Octodecanoyl-ACP <-> strcoa + ACP  (cytosol_0)
   Genes: kb|g.26751.CDS.350 or kb|g.26751.CDS.706 or kb|g.26751.CDS.1182 or kb|g.26751.CDS.1468 or kb|g.26751.CDS.1822

44. stearoyl-1-acylglycerol-3-phosphate O-acyltransferase (rxn10213_c0), EC 2.3.1.51
   H+ + strcoa + 1-octadecanoyl-sn-glycerol 3-phosphate -> CoA + 1,2-dioctadecanoyl-sn-glycerol 3-phosphate  (cytosol_0)
   Genes: kb|g.26751.CDS.836 or kb|g.26751.CDS.581 or kb|g.26751.CDS.1421

45. CDP-diacylglycerol synthetase (n-C18:0) (rxn08311_c0), EC 2.7.7.41
   CTP + 1,2-dioctadecanoyl-sn-glycerol 3-phosphate <-> PPi + H+ + CDP-1,2-dioctadecanoylglycerol  (cytosol_0)
   Genes: kb|g.26751.CDS.4610

46. Phosphatidylglycerol synthase (n-C18:0) (rxn09113_c0), EC 2.7.8.5
   Glycerol-3-phosphate + CDP-1,2-dioctadecanoylglycerol <-> CMP + Phosphatidylglycerophosphate dioctadecanoyl  (cytosol_0)
   Genes: kb|g.26751.CDS.3796

47. phosphatidylglycerol phosphate phosphatase (n-C18:0) (rxn09106_c0), EC 3.1.3.27
   Phosphatidylglycerophosphate dioctadecanoyl + H2O -> Phosphate + Phosphatidylglycerol dioctadecanoyl + H+  (cytosol_0)
   Genes: unknown gene

48. stearoyl-cardiolipin synthase (rxn10336_c0)
   2 Phosphatidylglycerol dioctadecanoyl -> Stearoylcardiolipin (B. subtilis) + Glycerol  (cytosol_0)
   Genes: unknown gene

49. Phosphatidylserine syntase (n-C18:0) (rxn09210_c0), EC 2.7.8.8
   L-Serine + CDP-1,2-dioctadecanoylglycerol -> CMP + phosphatidylserine dioctadecanoyl + 2 H+  (cytosol_0)
   Genes: unknown gene

50. Phosphatidylserine decarboxylase (n-C18:0) (rxn09202_c0), EC 4.1.1.65
   2 H+ + phosphatidylserine dioctadecanoyl -> CO2 + phosphatidylethanolamine dioctadecanoyl  (cytosol_0)
   Genes: unknown gene

51. diacylglycerol kinase (n-C18:0) (rxn08299_c0), EC 2.7.1.107
   ATP + 1,2-Diacyl-sn-glycerol dioctadecanoyl <-> ADP + 1,2-dioctadecanoyl-sn-glycerol 3-phosphate  (cytosol_0)
   Genes: kb|g.26751.CDS.1508

52. 13-methyl-tetra-decanoyl-ACP:[acyl-carrier-protein] transferase (rxn05453_c0), EC 2.3.1.0
   CoA + 2 H+ + 13-methyl-tetra-decanoyl-ACP <-> fa3coa + ACP  (cytosol_0)
   Genes: kb|g.26751.CDS.1822 or kb|g.26751.CDS.1468 or kb|g.26751.CDS.1182 or kb|g.26751.CDS.706 or kb|g.26751.CDS.350

53. isopentadecanoyl-glycerol-3-phosphate O-acyltransferase (rxn10208_c0), EC 2.3.1.15
   Glycerol-3-phosphate + fa3coa -> CoA + 1-isopentadecanoyl-sn-glycerol 3-phosphate  (cytosol_0)
   Genes: (kb|g.26751.CDS.975) and (kb|g.26751.CDS.290)

54. isopentadecanoyl-1-acylglycerol-3-phosphate O-acyltransferase (rxn10217_c0), EC 2.3.1.51
   fa3coa + 1-isopentadecanoyl-sn-glycerol 3-phosphate -> CoA + H+ + 1,2-diisopentadecanoyl-sn-glycerol 3-phosphate  (cytosol_0)
   Genes: kb|g.26751.CDS.836 or kb|g.26751.CDS.581 or kb|g.26751.CDS.1421

55. isopentadecanoyl-Diacylglycerol kinase (rxn10256_c0), EC 2.7.1.107
   ATP + 1,2-Diisopentadecanoyl-sn-glycerol <-> ADP + 1,2-diisopentadecanoyl-sn-glycerol 3-phosphate  (cytosol_0)
   Genes: kb|g.26751.CDS.1508

56. isopentadecanoyl-phosphatidate cytidylyltransferase (rxn10223_c0), EC 2.7.7.41
   CTP + 1,2-diisopentadecanoyl-sn-glycerol 3-phosphate <-> PPi + H+ + CDP-1,2-diisopentadecanoylglycerol  (cytosol_0)
   Genes: kb|g.26751.CDS.4610

57. isopentadecanoyl-CDPdiacylglycerol:sn-glycerol-3-phosphate 3-phosphatidyltransferase (rxn10262_c0), EC 2.7.8.5
   Glycerol-3-phosphate + CDP-1,2-diisopentadecanoylglycerol <-> CMP + Diisopentadecanoylphosphatidylglycerophosphate  (cytosol_0)
   Genes: kb|g.26751.CDS.3796

58. 2-methylbutanoyl-CoA:[acyl-carrier-protein] transferase (rxn05358_c0), EC 2.3.1.0
   2-Methylbutyryl-CoA + ACP <-> CoA + H+ + 2-methylbutyryl-ACP  (cytosol_0)
   Genes: kb|g.26751.CDS.350 or kb|g.26751.CDS.706 or kb|g.26751.CDS.1468 or kb|g.26751.CDS.1182 or kb|g.26751.CDS.1822

59. 4-methyl-3-oxo-hexanoyl-ACP:malonyl-[acyl-carrier-protein] C-acyltransferase (decarboxylating) (rxn05359_c0), EC 2.3.1.0
   Malonyl-acyl-carrierprotein- + 2-methylbutyryl-ACP -> CO2 + ACP + 4-methyl-3-oxo-hexanoyl-ACP  (cytosol_0)
   Genes: (kb|g.26751.CDS.632) and (kb|g.26751.CDS.4623 or kb|g.26751.CDS.1771 or kb|g.26751.CDS.2548)

60. 2-methylpropionyl-CoA:[acyl-carrier-protein] transferase (rxn05408_c0), EC 2.3.1.0
   Isobutyryl-CoA + ACP <-> CoA + H+ + isobutyryl-ACP  (cytosol_0)
   Genes: kb|g.26751.CDS.350 or kb|g.26751.CDS.706 or kb|g.26751.CDS.1468 or kb|g.26751.CDS.1182 or kb|g.26751.CDS.1822

61. 2-methylpropionyl-ACP:malonyl-[acyl-carrier-protein] C-acyltransferase (decarboxylating) (rxn05409_c0), EC 2.3.1.0
   Malonyl-acyl-carrierprotein- + isobutyryl-ACP -> CO2 + ACP + 4-methyl-3-oxo-pentanoyl-ACP  (cytosol_0)
   Genes: (kb|g.26751.CDS.2548 or kb|g.26751.CDS.1771 or kb|g.26751.CDS.4623) and (kb|g.26751.CDS.632)

62. glycerol-3-phosphate acyltransferase (C12:0) (rxn08546_c0), EC 2.3.1.15
   Glycerol-3-phosphate + Dodecanoyl-ACP <-> ACP + 1-dodecanoyl-sn-glycerol 3-phosphate  (cytosol_0)
   Genes: (kb|g.26751.CDS.290) and (kb|g.26751.CDS.975)

63. 14-methyl-hexa-decanoyl-ACP:[acyl-carrier-protein] transferase (rxn05452_c0), EC 2.3.1.0
   CoA + 2 H+ + 14-methyl-hexa-decanoyl-ACP <-> fa12coa + ACP  (cytosol_0)
   Genes: kb|g.26751.CDS.350 or kb|g.26751.CDS.706 or kb|g.26751.CDS.1468 or kb|g.26751.CDS.1182 or kb|g.26751.CDS.1822

64. anteisoheptadecanoyl-1-acylglycerol-3-phosphate O-acyltransferase (rxn10215_c0), EC 2.3.1.51
   fa12coa + 1-anteisoheptadecanoyl-sn-glycerol 3-phosphate -> CoA + H+ + 1,2-dianteisoheptadecanoyl-sn-glycerol 3-phosphate  (cytosol_0)
   Genes: kb|g.26751.CDS.836 or kb|g.26751.CDS.581 or kb|g.26751.CDS.1421

65. anteisoheptadecanoyl-Diacylglycerol kinase (rxn10254_c0), EC 2.7.1.107
   ATP + 1,2-Dianteisoheptadecanoyl-sn-glycerol <-> ADP + 1,2-dianteisoheptadecanoyl-sn-glycerol 3-phosphate  (cytosol_0)
   Genes: kb|g.26751.CDS.1508

66. anteisoheptadecanoyl-phosphatidate cytidylyltransferase (rxn10221_c0), EC 2.7.7.41
   CTP + 1,2-dianteisoheptadecanoyl-sn-glycerol 3-phosphate <-> PPi + H+ + CDP-1,2-dianteisoheptadecanoylglycerol  (cytosol_0)
   Genes: kb|g.26751.CDS.4610

67. anteisoheptadecanoyl-CDPdiacylglycerol:sn-glycerol-3-phosphate 3-phosphatidyltransferase (rxn10260_c0), EC 2.7.8.5
   Glycerol-3-phosphate + CDP-1,2-dianteisoheptadecanoylglycerol <-> CMP + Dianteisoheptadecanoylphosphatidylglycerophosphate  (cytosol_0)
   Genes: kb|g.26751.CDS.3796

68. anteisoheptadecanoyl-Phosphatidylglycerophosphate phosphohydrolase (rxn10266_c0), EC 3.1.3.27
   H2O + Dianteisoheptadecanoylphosphatidylglycerophosphate -> Dianteisoheptadecanoylphosphatidylglycerol + Phosphate + H+  (cytosol_0)
   Genes: unknown gene

69. anteisoheptadecanoyl-cardiolipin synthase (rxn10338_c0)
   2 Dianteisoheptadecanoylphosphatidylglycerol -> Glycerol + Anteisoheptadecanoylcardiolipin (B. subtilis)  (cytosol_0)
   Genes: unknown gene

70. anteisoheptadecanoyl-CDPdiacylglycerol-serine O-phosphatidyltransferase (rxn10227_c0), EC 2.7.8.8
   L-Serine + CDP-1,2-dianteisoheptadecanoylglycerol -> 2 H+ + CMP + Dianteisoheptadecanoylphosphatidylserine  (cytosol_0)
   Genes: unknown gene

71. anteisoheptadecanoyl-phosphatidylserine decarboxylase (rxn10233_c0), EC 4.1.1.65
   Dianteisoheptadecanoylphosphatidylserine + 2 H+ -> CO2 + Dianteisoheptadecanoylphosphatidylethanolamine  (cytosol_0)
   Genes: unknown gene

72. anteisoheptadecanoyl-glycerol-3-phosphate O-acyltransferase (rxn10206_c0), EC 2.3.1.15
   Glycerol-3-phosphate + fa12coa -> CoA + 1-anteisoheptadecanoyl-sn-glycerol 3-phosphate  (cytosol_0)
   Genes: (kb|g.26751.CDS.290) and (kb|g.26751.CDS.975)

73. 12-methyl-tetra-decanoyl-ACP:[acyl-carrier-protein] transferase (rxn05451_c0), EC 2.3.1.0
   CoA + 2 H+ + 12-methyl-tetra-decanoyl-ACP <-> fa4coa + ACP  (cytosol_0)
   Genes: kb|g.26751.CDS.350 or kb|g.26751.CDS.706 or kb|g.26751.CDS.1468 or kb|g.26751.CDS.1182 or kb|g.26751.CDS.1822

74. anteisopentadecanoyl-glycerol-3-phosphate O-acyltransferase (rxn10209_c0), EC 2.3.1.15
   Glycerol-3-phosphate + fa4coa -> CoA + 1-anteisopentadecanoyl-sn-glycerol 3-phosphate  (cytosol_0)
   Genes: (kb|g.26751.CDS.290) and (kb|g.26751.CDS.975)

75. anteisopentadecanoyl-1-acylglycerol-3-phosphate O-acyltransferase (rxn10218_c0), EC 2.3.1.51
   fa4coa + 1-anteisopentadecanoyl-sn-glycerol 3-phosphate -> CoA + H+ + 1,2-dianteisopentadecanoyl-sn-glycerol 3-phosphate  (cytosol_0)
   Genes: kb|g.26751.CDS.836 or kb|g.26751.CDS.1421 or kb|g.26751.CDS.581

76. anteisopentadecanoyl-phosphatidate cytidylyltransferase (rxn10224_c0), EC 2.7.7.41
   CTP + 1,2-dianteisopentadecanoyl-sn-glycerol 3-phosphate <-> PPi + H+ + CDP-1,2-dianteisopentadecanoylglycerol  (cytosol_0)
   Genes: kb|g.26751.CDS.4610

77. anteisopentadecanoyl-CDPdiacylglycerol:sn-glycerol-3-phosphate 3-phosphatidyltransferase (rxn10263_c0), EC 2.7.8.5
   Glycerol-3-phosphate + CDP-1,2-dianteisopentadecanoylglycerol <-> CMP + Dianteisopentadecanoylphosphatidylglycerophosphate  (cytosol_0)
   Genes: kb|g.26751.CDS.3796

78. anteisopentadecanoyl-Diacylglycerol kinase (rxn10257_c0), EC 2.7.1.107
   ATP + 1,2-Dianteisopentadecanoyl-sn-glycerol <-> ADP + 1,2-dianteisopentadecanoyl-sn-glycerol 3-phosphate  (cytosol_0)
   Genes: kb|g.26751.CDS.1508

79. 12-methyl-tridecanoyl-ACP:[acyl-carrier-protein] transferase (rxn05455_c0), EC 2.3.1.0
   CoA + 2 H+ + 12-methyl-tridecanoyl-ACP <-> fa1coa + ACP  (cytosol_0)
   Genes: kb|g.26751.CDS.706 or kb|g.26751.CDS.350 or kb|g.26751.CDS.1822 or kb|g.26751.CDS.1468 or kb|g.26751.CDS.1182

80. isotetradecanoyl-1-acylglycerol-3-phosphate O-acyltransferase (rxn10216_c0), EC 2.3.1.51
   fa1coa + 1-isotetradecanoyl-sn-glycerol 3-phosphate -> CoA + H+ + 1,2-diisotetradecanoyl-sn-glycerol 3-phosphate  (cytosol_0)
   Genes: kb|g.26751.CDS.836 or kb|g.26751.CDS.581 or kb|g.26751.CDS.1421

81. isotetradecanoyl-phosphatidate cytidylyltransferase (rxn10222_c0), EC 2.7.7.41
   CTP + 1,2-diisotetradecanoyl-sn-glycerol 3-phosphate <-> PPi + H+ + CDP-1,2-diisotetradecanoylglycerol  (cytosol_0)
   Genes: kb|g.26751.CDS.4610

82. isotetradecanoyl-CDPdiacylglycerol:sn-glycerol-3-phosphate 3-phosphatidyltransferase (rxn10261_c0), EC 2.7.8.5
   Glycerol-3-phosphate + CDP-1,2-diisotetradecanoylglycerol <-> CMP + Diisotetradecanoylphosphatidylglycerophosphate  (cytosol_0)
   Genes: kb|g.26751.CDS.3796

83. isotetradecanoyl-Diacylglycerol kinase (rxn10255_c0), EC 2.7.1.107
   ATP + 1,2-Diisotetradecanoyl-sn-glycerol <-> ADP + 1,2-diisotetradecanoyl-sn-glycerol 3-phosphate  (cytosol_0)
   Genes: kb|g.26751.CDS.1508

84. isotetradecanoyl-glycerol-3-phosphate O-acyltransferase (rxn10207_c0), EC 2.3.1.15
   Glycerol-3-phosphate + fa1coa -> CoA + 1-isotetradecanoyl-sn-glycerol 3-phosphate  (cytosol_0)
   Genes: (kb|g.26751.CDS.290) and (kb|g.26751.CDS.975)

85. 15-methyl-hexa-decanoyl-ACP:[acyl-carrier-protein] transferase (rxn05454_c0), EC 2.3.1.0
   CoA + 2 H+ + 15-methyl-hexa-decanoyl-ACP <-> fa11coa + ACP  (cytosol_0)
   Genes: kb|g.26751.CDS.1468 or kb|g.26751.CDS.1182 or kb|g.26751.CDS.1822 or kb|g.26751.CDS.350 or kb|g.26751.CDS.706

86. isoheptadecanoyl-glycerol-3-phosphate O-acyltransferase (rxn10205_c0), EC 2.3.1.15
   Glycerol-3-phosphate + fa11coa -> CoA + 1-isoheptadecanoyl-sn-glycerol 3-phosphate  (cytosol_0)
   Genes: (kb|g.26751.CDS.975) and (kb|g.26751.CDS.290)

87. isoheptadecanoyl-1-acylglycerol-3-phosphate O-acyltransferase (rxn10214_c0), EC 2.3.1.51
   fa11coa + 1-isoheptadecanoyl-sn-glycerol 3-phosphate -> CoA + H+ + 1,2-diisoheptadecanoyl-sn-glycerol 3-phosphate  (cytosol_0)
   Genes: kb|g.26751.CDS.1421 or kb|g.26751.CDS.581 or kb|g.26751.CDS.836

88. isoheptadecanoyl-Diacylglycerol kinase (rxn10253_c0), EC 2.7.1.107
   ATP + 1,2-Diisoheptadecanoyl-sn-glycerol <-> ADP + 1,2-diisoheptadecanoyl-sn-glycerol 3-phosphate  (cytosol_0)
   Genes: kb|g.26751.CDS.1508

89. isoheptadecanoyl-phosphatidate cytidylyltransferase (rxn10220_c0), EC 2.7.7.41
   CTP + 1,2-diisoheptadecanoyl-sn-glycerol 3-phosphate <-> PPi + H+ + CDP-1,2-diisoheptadecanoylglycerol  (cytosol_0)
   Genes: kb|g.26751.CDS.4610

90. isoheptadecanoyl-CDPdiacylglycerol:sn-glycerol-3-phosphate 3-phosphatidyltransferase (rxn10259_c0), EC 2.7.8.5
   Glycerol-3-phosphate + CDP-1,2-diisoheptadecanoylglycerol <-> CMP + Diisoheptadecanoylphosphatidylglycerophosphate  (cytosol_0)
   Genes: kb|g.26751.CDS.3796

91. isoheptadecanoyl-Phosphatidylglycerophosphate phosphohydrolase (rxn10265_c0), EC 3.1.3.27
   H2O + Diisoheptadecanoylphosphatidylglycerophosphate -> Diisoheptadecanoylphosphatidylglycerol + H+ + Phosphate  (cytosol_0)
   Genes: unknown gene

92. isoheptadecanoyl-cardiolipin synthase (rxn10337_c0)
   2 Diisoheptadecanoylphosphatidylglycerol -> Isoheptadecanoylcardiolipin (B. subtilis) + Glycerol  (cytosol_0)
   Genes: unknown gene

93. isoheptadecanoyl-CDPdiacylglycerol-serine O-phosphatidyltransferase (rxn10226_c0), EC 2.7.8.8
   CDP-1,2-diisoheptadecanoylglycerol + L-Serine -> CMP + Diisoheptadecanoylphosphatidylserine + 2 H+  (cytosol_0)
   Genes: unknown gene

94. isoheptadecanoyl-phosphatidylserine decarboxylase (rxn10232_c0), EC 4.1.1.65
   2 H+ + Diisoheptadecanoylphosphatidylserine -> CO2 + Diisoheptadecanoylphosphatidylethanolamine  (cytosol_0)
   Genes: unknown gene

95. 3-methylbutanoyl-CoA:[acyl-carrier-protein] transferase (rxn05383_c0), EC 2.3.1.0
   Isovaleryl-CoA + ACP <-> CoA + H+ + isovaleryl-ACP  (cytosol_0)
   Genes: kb|g.26751.CDS.350 or kb|g.26751.CDS.706 or kb|g.26751.CDS.1468 or kb|g.26751.CDS.1182 or kb|g.26751.CDS.1822

96. 3-methylbutanoyl-ACP:malonyl-[acyl-carrier-protein] C-acyltransferase (decarboxylating) (rxn05384_c0), EC 2.3.1.0
   Malonyl-acyl-carrierprotein- + isovaleryl-ACP -> CO2 + ACP + 5-methyl-3-oxo-hexanoyl-ACP  (cytosol_0)
   Genes: (kb|g.26751.CDS.2548 or kb|g.26751.CDS.1771 or kb|g.26751.CDS.4623) and (kb|g.26751.CDS.632)

97. 5-methyl-3-oxo-hexanoyl-ACP:NADP+ oxidoreductase (rxn05385_c0), EC 1.1.1.0
   NADPH + H+ + 5-methyl-3-oxo-hexanoyl-ACP <-> NADP + 5-methyl-3-hydroxy-hexanoyl-ACP  (cytosol_0)
   Genes: kb|g.26751.CDS.5133 or kb|g.26751.CDS.3630 or kb|g.26751.CDS.2861 or kb|g.26751.CDS.2873 or kb|g.26751.CDS.3250 or kb|g.26751.CDS.689 or kb|g.26751.CDS.3849 or kb|g.26751.CDS.2324

98. 5-methyl-3-hydroxy-hexanoyl-ACP hydro-lyase (rxn05386_c0), EC 4.2.1.0
   5-methyl-3-hydroxy-hexanoyl-ACP -> H2O + 5-methyl-trans-hex-2-enoyl-ACP  (cytosol_0)
   Genes: unknown gene

99. 5-methyl-trans-hex-2-enoyl-ACP:NAD+ oxidoreductase (A-specific) (rxn05439_c0), EC 1.3.1.0
   NADH + H+ + 5-methyl-trans-hex-2-enoyl-ACP -> NAD + 5-methyl-hexanoyl-ACP  (cytosol_0)
   Genes: kb|g.26751.CDS.2395

100. 5-methyl-hexanoyl-ACP:malonyl-[acyl-carrier-protein] C-acyltransferase (decarboxylating) (rxn05388_c0), EC 2.3.1.0
   Malonyl-acyl-carrierprotein- + 5-methyl-hexanoyl-ACP -> CO2 + ACP + 7-methyl-3-oxo-octanoyl-ACP  (cytosol_0)
   Genes: (kb|g.26751.CDS.2548 or kb|g.26751.CDS.4623 or kb|g.26751.CDS.1771) and (kb|g.26751.CDS.632)

101. 7-methyl-3-oxo-octanoyl-ACP:NADP+ oxidoreductase (rxn05389_c0), EC 1.1.1.0
   NADPH + H+ + 7-methyl-3-oxo-octanoyl-ACP <-> NADP + 7-methyl-3-hydroxy-octanoyl-ACP  (cytosol_0)
   Genes: kb|g.26751.CDS.5133 or kb|g.26751.CDS.3630 or kb|g.26751.CDS.2861 or kb|g.26751.CDS.2324 or kb|g.26751.CDS.3849 or kb|g.26751.CDS.689 or kb|g.26751.CDS.2873 or kb|g.26751.CDS.3250

102. 7-methyl-3-hydroxy-octanoyl-ACP hydro-lyase (rxn05390_c0), EC 4.2.1.0
   7-methyl-3-hydroxy-octanoyl-ACP -> H2O + 7-methyl-trans-oct-2-enoyl-ACP  (cytosol_0)
   Genes: unknown gene

103. 7-methyl-trans-oct-2-enoyl-ACP:NAD+ oxidoreductase (A-specific) (rxn05440_c0), EC 1.3.1.0
   NADH + H+ + 7-methyl-trans-oct-2-enoyl-ACP -> NAD + 7-methyl-octanoyl-ACP  (cytosol_0)
   Genes: kb|g.26751.CDS.2395

104. 7-methyl-octanoyl-ACP:malonyl-[acyl-carrier-protein] C-acyltransferase (decarboxylating) (rxn05392_c0), EC 2.3.1.0
   Malonyl-acyl-carrierprotein- + 7-methyl-octanoyl-ACP -> CO2 + ACP + 9-methyl-3-oxo-decanoyl-ACP  (cytosol_0)
   Genes: (kb|g.26751.CDS.632) and (kb|g.26751.CDS.2548 or kb|g.26751.CDS.4623 or kb|g.26751.CDS.1771)

105. 9-methyl-3-oxo-decanoyl-ACP:NADP+ oxidoreductase (rxn05393_c0), EC 1.1.1.0
   NADPH + H+ + 9-methyl-3-oxo-decanoyl-ACP <-> NADP + 9-methyl-3-hydroxy-decanoyl-ACP  (cytosol_0)
   Genes: kb|g.26751.CDS.3630 or kb|g.26751.CDS.5133 or kb|g.26751.CDS.2873 or kb|g.26751.CDS.3250 or kb|g.26751.CDS.689 or kb|g.26751.CDS.3849 or kb|g.26751.CDS.2324 or kb|g.26751.CDS.2861

106. 9-methyl-3-hydroxy-decanoyl-ACP hydro-lyase (rxn05394_c0), EC 4.2.1.0
   9-methyl-3-hydroxy-decanoyl-ACP -> H2O + 9-methyl-trans-dec-2-enoyl-ACP  (cytosol_0)
   Genes: unknown gene

107. 9-methyl-trans-dec-2-enoyl-ACP:NAD+ oxidoreductase (A-specific) (rxn05441_c0), EC 1.3.1.0
   NADH + H+ + 9-methyl-trans-dec-2-enoyl-ACP -> NAD + 9-methyl-decanoyl-ACP  (cytosol_0)
   Genes: kb|g.26751.CDS.2395

108. 9-methyl-decanoyl-ACP:malonyl-[acyl-carrier-protein] C-acyltransferase (decarboxylating) (rxn05396_c0), EC 2.3.1.0
   Malonyl-acyl-carrierprotein- + 9-methyl-decanoyl-ACP -> CO2 + ACP + 11-methyl-3-oxo-dodecanoyl-ACP  (cytosol_0)
   Genes: (kb|g.26751.CDS.2548 or kb|g.26751.CDS.4623 or kb|g.26751.CDS.1771) and (kb|g.26751.CDS.632)

109. 11-methyl-3-oxo-dodecanoyl-ACP:NADP+ oxidoreductase (rxn05397_c0), EC 1.1.1.0
   NADPH + H+ + 11-methyl-3-oxo-dodecanoyl-ACP <-> NADP + 11-methyl-3-hydroxy-dodecanoyl-ACP  (cytosol_0)
   Genes: kb|g.26751.CDS.3630 or kb|g.26751.CDS.5133 or kb|g.26751.CDS.3250 or kb|g.26751.CDS.2873 or kb|g.26751.CDS.689 or kb|g.26751.CDS.3849 or kb|g.26751.CDS.2324 or kb|g.26751.CDS.2861

110. 11-methyl-3-hydroxy-dodecanoyl-ACP hydro-lyase (rxn05398_c0), EC 4.2.1.0
   11-methyl-3-hydroxy-dodecanoyl-ACP -> 11-methyl-trans-dodec-2-enoyl-ACP + H2O  (cytosol_0)
   Genes: unknown gene

111. 11-methyl-trans-dodec-2-enoyl-ACP:NAD+ oxidoreductase (A-specific) (rxn05442_c0), EC 1.3.1.0
   NADH + H+ + 11-methyl-trans-dodec-2-enoyl-ACP -> NAD + 11-methyl-dodecanoyl-ACP  (cytosol_0)
   Genes: kb|g.26751.CDS.2395

112. 11-methyl-dodecanoyl-ACP:malonyl-[acyl-carrier-protein] C-acyltransferase (decarboxylating) (rxn05400_c0), EC 2.3.1.0
   Malonyl-acyl-carrierprotein- + 11-methyl-dodecanoyl-ACP -> CO2 + ACP + 13-methyl-3-oxo-tetra-decanoyl-ACP  (cytosol_0)
   Genes: (kb|g.26751.CDS.632) and (kb|g.26751.CDS.2548 or kb|g.26751.CDS.4623 or kb|g.26751.CDS.1771)

113. 13-methyl-3-oxo-tetra-decanoyl-ACP:NADP+ oxidoreductase (rxn05401_c0), EC 1.1.1.0
   NADPH + H+ + 13-methyl-3-oxo-tetra-decanoyl-ACP <-> NADP + 13-methyl-3-hydroxy-tetra-decanoyl-ACP  (cytosol_0)
   Genes: kb|g.26751.CDS.5133 or kb|g.26751.CDS.3630 or kb|g.26751.CDS.2861 or kb|g.26751.CDS.3849 or kb|g.26751.CDS.2324 or kb|g.26751.CDS.2873 or kb|g.26751.CDS.3250 or kb|g.26751.CDS.689

114. 13-methyl-3-hydroxy-tetra-decanoyl-ACP hydro-lyase (rxn05402_c0), EC 4.2.1.0
   13-methyl-3-hydroxy-tetra-decanoyl-ACP -> 13-methyl-trans-tetra-dec-2-enoyl-ACP + H2O  (cytosol_0)
   Genes: unknown gene

115. 13-methyl-trans-tetra-dec-2-enoyl-ACP:NAD+ oxidoreductase (A-specific) (rxn05443_c0), EC 1.3.1.0
   NADH + H+ + 13-methyl-trans-tetra-dec-2-enoyl-ACP -> NAD + 13-methyl-tetra-decanoyl-ACP  (cytosol_0)
   Genes: kb|g.26751.CDS.2395

116. 13-methyl-tetra-decanoyl-ACP:malonyl-[acyl-carrier-protein] C-acyltransferase (decarboxylating) (rxn05404_c0), EC 2.3.1.0
   Malonyl-acyl-carrierprotein- + 13-methyl-tetra-decanoyl-ACP -> CO2 + ACP + 15-methyl-3-oxo-hexa-decanoyl-ACP  (cytosol_0)
   Genes: (kb|g.26751.CDS.632) and (kb|g.26751.CDS.2548 or kb|g.26751.CDS.4623 or kb|g.26751.CDS.1771)

117. 15-methyl-3-oxo-hexa-decanoyl-ACP:NADP+ oxidoreductase (rxn05405_c0), EC 1.1.1.0
   NADPH + H+ + 15-methyl-3-oxo-hexa-decanoyl-ACP <-> NADP + 15-methyl-3-hydroxy-hexa-decanoyl-ACP  (cytosol_0)
   Genes: kb|g.26751.CDS.2324 or kb|g.26751.CDS.3849 or kb|g.26751.CDS.689 or kb|g.26751.CDS.2873 or kb|g.26751.CDS.3250 or kb|g.26751.CDS.2861 or kb|g.26751.CDS.3630 or kb|g.26751.CDS.5133